A KEGG organism pathway
Organism: Listeria monocytogenes 10403S (serotype 1/2a) (Prokaryotes > Bacteria > Bacilli > Listeria)
Projected from a reference pathway through KEGG orthologs, so not all of it need apply to this organism.

## Reaction sequence 1
1. L-Aspartate => 4-Phospho-L-aspartate. ATP + L-Aspartate <=> ADP + 4-Phospho-L-aspartate (R00480, EC 2.7.2.4). Catalysed by aspartate kinase: LMRG_00681, LMRG_02719, LMRG_00888.
2. 4-Phospho-L-aspartate => L-Aspartate 4-semialdehyde. L-Aspartate 4-semialdehyde + Orthophosphate + NADP+ <=> 4-Phospho-L-aspartate + NADPH + H+ (R02291, EC 1.2.1.11). Catalysed by aspartate-semialdehyde dehydrogenase: LMRG_00889.
3. L-Aspartate 4-semialdehyde <=> L-Homoserine. L-Homoserine + NAD+ <=> L-Aspartate 4-semialdehyde + NADH + H+ (R01773, EC 1.1.1.3). Catalysed by homoserine dehydrogenase: LMRG_01700. Alternatively: L-Homoserine + NADP+ <=> L-Aspartate 4-semialdehyde + NADPH + H+ (R01775, EC 1.1.1.3). Catalysed by homoserine dehydrogenase: LMRG_01700.
4. L-Homoserine => O-Phospho-L-homoserine. ATP + L-Homoserine <=> ADP + O-Phospho-L-homoserine (R01771, EC 2.7.1.39). Catalysed by homoserine kinase: LMRG_01702.
5. O-Phospho-L-homoserine => L-Threonine. O-Phospho-L-homoserine + H2O <=> L-Threonine + Orthophosphate (R01466, EC 4.2.3.1). Catalysed by threonine synthase: LMRG_01701.

## Reaction sequence 2
1. Glycine + Lipoylprotein <=> [Protein]-S8-aminomethyldihydrolipoyllysine + CO2 (R03425, EC 1.4.4.2). Catalysed by glycine cleavage system P protein (glycine dehydrogenase) subunit 1: LMRG_00799; glycine cleavage system P protein (glycine dehydrogenase) subunit 2: LMRG_00800.
2. [Protein]-S8-aminomethyldihydrolipoyllysine + Tetrahydrofolate <=> Dihydrolipoylprotein + 5,10-Methylenetetrahydrofolate + Ammonia (R04125, EC 2.1.2.10). Catalysed by glycine cleavage system T protein (aminomethyltransferase): LMRG_00798.
3. Dihydrolipoylprotein => Lipoylprotein. Dihydrolipoylprotein + NAD+ <=> Lipoylprotein + NADH + H+ (R03815, EC 1.8.1.4). Catalysed by dihydrolipoyl dehydrogenase: LMRG_00517, LMRG_00821.
4. From the substrate of step 2: Glycine + Tetrahydrofolate => Ammonia + 5,10-Methylenetetrahydrofolate. Glycine + Tetrahydrofolate + NAD+ <=> 5,10-Methylenetetrahydrofolate + Ammonia + CO2 + NADH + H+ (R01221, EC 1.4.1.27). Catalysed by glycine cleavage system P protein (glycine dehydrogenase) subunit 1: LMRG_00799; glycine cleavage system P protein (glycine dehydrogenase) subunit 2: LMRG_00800; dihydrolipoyl dehydrogenase: LMRG_00517, LMRG_00821; glycine cleavage system T protein (aminomethyltransferase): LMRG_00798; glycine cleavage system H protein: LMRG_01823.

## Reaction sequence 3 (genes listed for only part of it)
1. 3-Phospho-D-glycerate <=> 3-Phosphonooxypyruvate. 3-Phospho-D-glycerate + NAD+ <=> 3-Phosphonooxypyruvate + NADH + H+ (R01513, EC 1.1.1.95). Catalysed by D-3-phosphoglycerate dehydrogenase / 2-oxoglutarate reductase: LMRG_02985.
2. 3-Phosphonooxypyruvate <=> O-Phospho-L-serine. O-Phospho-L-serine + 2-Oxoglutarate <=> 3-Phosphonooxypyruvate + L-Glutamate (R04173, EC 2.6.1.52). Catalysed by phosphoserine aminotransferase: LMRG_01873.
3. O-Phospho-L-serine => L-Serine. Reaction R00582. No gene is listed for this step.

## Further reactions
Glycine <=> L-Serine. 5,10-Methylenetetrahydrofolate + Glycine + H2O <=> Tetrahydrofolate + L-Serine (R00945, EC 2.1.2.1). Catalysed by glycine hydroxymethyltransferase: LMRG_01708.
L-Serine => Pyruvate. L-Serine <=> Pyruvate + Ammonia (R00220, EC 4.3.1.17, 4.3.1.19). Catalysed by L-serine dehydratase: LMRG_00959, LMRG_00960; threonine dehydratase: LMRG_01139.
L-Threonine => 2-Oxobutanoate. L-Threonine <=> 2-Oxobutanoate + Ammonia (R00996, EC 4.3.1.19). Catalysed by threonine dehydratase: LMRG_01139.
L-Serine => L-Tryptophan. L-Serine + Indoleglycerol phosphate <=> L-Tryptophan + D-Glyceraldehyde 3-phosphate + H2O (R02722, EC 4.2.1.20). Catalysed by tryptophan synthase alpha chain: LMRG_01339; tryptophan synthase beta chain: LMRG_01338.
D-Glycerate => 2-Phospho-D-glycerate. D-Glycerate + ATP <=> 2-Phospho-D-glycerate + ADP (R08572, EC 2.7.1.165). Catalysed by glycerate 2-kinase: LMRG_01866, LMRG_01960.
2-Phospho-D-glycerate <=> 3-Phospho-D-glycerate (R01518, EC 5.4.2.11, 5.4.2.12). Catalysed by 2,3-bisphosphoglycerate-dependent phosphoglycerate mutase: LMRG_01627; 2,3-bisphosphoglycerate-independent phosphoglycerate mutase: LMRG_01792.

Name of this pathway: Glycine, serine and threonine metabolism - Listeria monocytogenes 10403S (serotype 1/2a)
KEGG pathway lmt00260
Class: Metabolism > Amino acid metabolism

Serine is derived from 3-phospho-D-glycerate, an intermediate of glycolysis, and glycine is derived from serine. Threonine is an essential amino acid, which animals cannot synthesize. In bacteria and plants, threonine is derived from aspartate.

## Modules complete in this genome
Threonine biosynthesis, aspartate => homoserine => threonine (M00018)
Glycine cleavage system (M00621)
